Model Exported from COBRA Toolbox (hongzhonglu/yeast_GEM_multi_omics_analysis): Dipeptidases
Organism: Saccharomyces cerevisiae S288C
10 reactions and 2 genes.

1. Methionine aminopeptidase 2 (MAP 2) (MetAP 2) (EC 3.4.11.18) (Peptidase M)
   H2O + Met-Ala <-> L-methionine + L-alanine  (cytoplasm)
   Genes: MAP2 [YBL091C] or MAP1 [YLR244C]
   Note: added after new annotation (PR #142)

2. dipeptidase
   H2O + Gly-Met -> L-methionine + L-glycine  (cytoplasm)

3. dipeptidase
   H2O + Ala-Asp -> L-aspartate + L-alanine  (cytoplasm)

4. L-alanyl-gamma-L-glutamate peptidase
   H2O + Ala-Glu -> L-glutamate + L-alanine  (cytoplasm)

5. cytosol nonspecific dipeptidase
   H2O + Ala-Gln -> L-glutamine + L-alanine  (cytoplasm)

6. Cytosol non-specific dipeptidase
   H2O + Ala-His -> L-histidine + L-alanine  (cytoplasm)

7. Cytosol non-specific dipeptidase
   H2O + Ala-Thr -> L-alanine + L-threonine  (cytoplasm)

8. Cytosol non-specific dipeptidase
   H2O + Gly-Asn -> L-asparagine + L-glycine  (cytoplasm)

9. Cytosol non-specific dipeptidase
   H2O + Gly-Gln -> L-glutamine + L-glycine  (cytoplasm)

10. cytosol nonspecific dipeptidase
   H2O + Gly-Glu -> L-glutamate + L-glycine  (cytoplasm)

Genes: MAP2, MAP1